A KEGG organism pathway
Organism: Sulfolobus sp. E11-6 (Prokaryotes > Archaea > Thermoproteota > Sulfolobus) (part 3 of 4)
Derived from the reference map by orthology, which does not show that the pathway is active here.

[Reaction sequence 51 (genes listed for only part of it)]
Step 2: Nitrite <=> Ammonia. Reaction R00787 or R05712. No gene is listed for this step.

[Reaction sequence 52 (genes listed for only part of it)]
Step 1: Siroheme <=> 12,18-Didecarboxysiroheme. Reaction R12000. No gene is listed for this step.
Step 2: 12,18-Didecarboxysiroheme <=> Fe-coproporphyrin III (R12001). Catalysed by Fe-coproporphyrin III synthase: GFS33_10775.
Step 3: Fe-coproporphyrin III <=> Heme. Fe-coproporphyrin III + 2 S-Adenosyl-L-methionine <=> Heme + 2 CO2 + 2 5'-Deoxyadenosine + 2 L-Methionine (R12002, EC 1.3.98.6). Catalysed by AdoMet-dependent heme synthase: GFS33_10780.

[Reaction sequence 53 (genes listed for only part of it)]
Step 1: Octanoyl-[acp] <=> [Lipoyl-carrier protein E2]-N6-octanoyl-L-lysine. Reaction R12427. No gene is listed for this step.
Step 2: [Lipoyl-carrier protein E2]-N6-octanoyl-L-lysine <=> Enzyme N6-(dihydrolipoyl)lysine. [Lipoyl-carrier protein E2]-N6-octanoyl-L-lysine + [Fe-S] cluster scaffold protein carrying a [4Fe-4S]2+ cluster + 2 S-Adenosyl-L-methionine + 2 Reduced [2Fe-2S] ferredoxin + 8 H+ <=> Enzyme N6-(dihydrolipoyl)lysine + [Fe-S] cluster scaffold protein + 2 Hydrogen sulfide + 4 Fe2+ + 2 L-Methionine + 2 5'-Deoxyadenosine + 2 Oxidized [2Fe-2S] ferredoxin (R12423, EC 2.8.1.8). Catalysed by lipoyl synthase: lipA (GFS33_03770).
Step 3: From the substrate of step 1: Octanoyl-[acp] <=> [Glycine cleavage system H]-N6-octanoyl-L-lysine. Reaction R12428. No gene is listed for this step.
Step 4: [Glycine cleavage system H]-N6-octanoyl-L-lysine <=> Dihydrolipoylprotein. [Glycine cleavage system H]-N6-octanoyl-L-lysine + [Fe-S] cluster scaffold protein carrying a [4Fe-4S]2+ cluster + 2 S-Adenosyl-L-methionine + 2 Reduced [2Fe-2S] ferredoxin + 8 H+ <=> Dihydrolipoylprotein + [Fe-S] cluster scaffold protein + 2 Hydrogen sulfide + 4 Fe2+ + 2 L-Methionine + 2 5'-Deoxyadenosine + 2 Oxidized [2Fe-2S] ferredoxin (R12424, EC 2.8.1.8). Catalysed by lipoyl synthase: lipA.

[Further reactions]
Acetoacetyl-[acp] <=> (3R)-3-Hydroxybutanoyl-[acyl-carrier protein]. (3R)-3-Hydroxybutanoyl-[acyl-carrier protein] + NADP+ <=> Acetoacetyl-[acp] + NADPH + H+ (R04533, EC 1.1.1.100). Catalysed by 3-oxoacyl-[acyl-carrier protein] reductase: fabG (GFS33_03960), GFS33_08220, GFS33_09180, GFS33_09250, GFS33_10765, GFS33_12435.
3-Oxohexanoyl-[acp] <=> (3R)-3-Hydroxyhexanoyl-[acyl-carrier protein]. (3R)-3-Hydroxyhexanoyl-[acyl-carrier protein] + NADP+ <=> 3-Oxohexanoyl-[acp] + NADPH + H+ (R04953, EC 1.1.1.100). Catalysed by 3-oxoacyl-[acyl-carrier protein] reductase: fabG, GFS33_08220, GFS33_09180, GFS33_09250, GFS33_10765, GFS33_12435.
3-Oxooctanoyl-[acp] <=> (3R)-3-Hydroxyoctanoyl-[acyl-carrier protein]. (3R)-3-Hydroxyoctanoyl-[acyl-carrier protein] + NADP+ <=> 3-Oxooctanoyl-[acp] + NADPH + H+ (R04536, EC 1.1.1.100). Catalysed by 3-oxoacyl-[acyl-carrier protein] reductase: fabG, GFS33_08220, GFS33_09180, GFS33_09250, GFS33_10765, GFS33_12435.
3-Oxodecanoyl-[acp] <=> (3R)-3-Hydroxydecanoyl-[acyl-carrier protein]. (3R)-3-Hydroxydecanoyl-[acyl-carrier protein] + NADP+ <=> 3-Oxodecanoyl-[acp] + NADPH (R04534, EC 1.1.1.100). Catalysed by 3-oxoacyl-[acyl-carrier protein] reductase: fabG, GFS33_08220, GFS33_09180, GFS33_09250, GFS33_10765, GFS33_12435.
3-Oxododecanoyl-[acp] <=> (3R)-3-Hydroxydodecanoyl-[acyl-carrier protein]. (3R)-3-Hydroxydodecanoyl-[acyl-carrier protein] + NADP+ <=> 3-Oxododecanoyl-[acp] + NADPH + H+ (R04964, EC 1.1.1.100). Catalysed by 3-oxoacyl-[acyl-carrier protein] reductase: fabG, GFS33_08220, GFS33_09180, GFS33_09250, GFS33_10765, GFS33_12435.
3-Oxotetradecanoyl-[acp] <=> (3R)-3-Hydroxytetradecanoyl-[acyl-carrier protein]. (3R)-3-Hydroxytetradecanoyl-[acyl-carrier protein] + NADP+ <=> 3-Oxotetradecanoyl-[acp] + NADPH + H+ (R04566, EC 1.1.1.100). Catalysed by 3-oxoacyl-[acyl-carrier protein] reductase: fabG, GFS33_08220, GFS33_09180, GFS33_09250, GFS33_10765, GFS33_12435.
3-Oxohexadecanoyl-[acp] <=> (3R)-3-Hydroxypalmitoyl-[acyl-carrier protein]. (3R)-3-Hydroxypalmitoyl-[acyl-carrier protein] + NADP+ <=> 3-Oxohexadecanoyl-[acp] + NADPH + H+ (R04543, EC 1.1.1.100). Catalysed by 3-oxoacyl-[acyl-carrier protein] reductase: fabG, GFS33_08220, GFS33_09180, GFS33_09250, GFS33_10765, GFS33_12435.
Palmitoyl-CoA <=> trans-Hexadec-2-enoyl-CoA. Palmitoyl-CoA + FAD <=> trans-Hexadec-2-enoyl-CoA + FADH2 (R01279, EC 1.3.8.7). Catalysed by acyl-CoA dehydrogenase: GFS33_03820.
trans-Hexadec-2-enoyl-CoA <=> (S)-3-Hydroxyhexadecanoyl-CoA. (S)-3-Hydroxyhexadecanoyl-CoA <=> trans-Hexadec-2-enoyl-CoA + H2O (R04738, EC 4.2.1.17). Catalysed by enoyl-CoA hydratase: GFS33_06140.
Tetradecanoyl-CoA <=> trans-Tetradec-2-enoyl-CoA. Tetradecanoyl-CoA + FAD <=> trans-Tetradec-2-enoyl-CoA + FADH2 (R03990, EC 1.3.8.7). Catalysed by acyl-CoA dehydrogenase: GFS33_03820.
trans-Tetradec-2-enoyl-CoA <=> (S)-3-Hydroxytetradecanoyl-CoA. (S)-3-Hydroxytetradecanoyl-CoA <=> trans-Tetradec-2-enoyl-CoA + H2O (R04740, EC 4.2.1.17). Catalysed by enoyl-CoA hydratase: GFS33_06140.
Lauroyl-CoA <=> 2-trans-Dodecenoyl-CoA. Lauroyl-CoA + FAD <=> 2-trans-Dodecenoyl-CoA + FADH2 (R03857, EC 1.3.8.7). Catalysed by acyl-CoA dehydrogenase: GFS33_03820.
2-trans-Dodecenoyl-CoA <=> (S)-3-Hydroxydodecanoyl-CoA. (S)-3-Hydroxydodecanoyl-CoA <=> 2-trans-Dodecenoyl-CoA + H2O (R04170, EC 4.2.1.17). Catalysed by enoyl-CoA hydratase: GFS33_06140.
Decanoyl-CoA <=> trans-Dec-2-enoyl-CoA. Decanoyl-CoA + FAD <=> trans-Dec-2-enoyl-CoA + FADH2 (R04754, EC 1.3.8.7). Catalysed by acyl-CoA dehydrogenase: GFS33_03820.
trans-Dec-2-enoyl-CoA <=> (S)-Hydroxydecanoyl-CoA. (S)-Hydroxydecanoyl-CoA <=> trans-Dec-2-enoyl-CoA + H2O (R04744, EC 4.2.1.17). Catalysed by enoyl-CoA hydratase: GFS33_06140.
Octanoyl-CoA <=> trans-Oct-2-enoyl-CoA. Octanoyl-CoA + FAD <=> trans-Oct-2-enoyl-CoA + FADH2 (R03777, EC 1.3.8.7). Catalysed by acyl-CoA dehydrogenase: GFS33_03820.
trans-Oct-2-enoyl-CoA <=> (S)-3-Hydroxyoctanoyl-CoA. (S)-3-Hydroxyoctanoyl-CoA <=> trans-Oct-2-enoyl-CoA + H2O (R04746, EC 4.2.1.17). Catalysed by enoyl-CoA hydratase: GFS33_06140.
Hexanoyl-CoA <=> trans-Hex-2-enoyl-CoA. Hexanoyl-CoA + FAD <=> trans-Hex-2-enoyl-CoA + FADH2 (R04751, EC 1.3.8.1, 1.3.8.7). Catalysed by butyryl-CoA dehydrogenase: GFS33_04330; acyl-CoA dehydrogenase: GFS33_03820.
trans-Hex-2-enoyl-CoA <=> (S)-Hydroxyhexanoyl-CoA. (S)-Hydroxyhexanoyl-CoA <=> trans-Hex-2-enoyl-CoA + H2O (R04749, EC 4.2.1.17). Catalysed by enoyl-CoA hydratase: GFS33_06140.
3-Oxohexanoyl-CoA <=> Butanoyl-CoA + Acetyl-CoA. Acetyl-CoA + Butanoyl-CoA <=> CoA + 3-Oxohexanoyl-CoA (R01177, EC 2.3.1.9). Catalysed by acetyl-CoA C-acetyltransferase: GFS33_00785, GFS33_04960, GFS33_06135, GFS33_08810, GFS33_09710, GFS33_11245, GFS33_11250.
Butanoyl-CoA <=> Crotonoyl-CoA. Butanoyl-CoA + FAD <=> FADH2 + Crotonoyl-CoA (R01175, EC 1.3.8.1, 1.3.8.7). Catalysed by butyryl-CoA dehydrogenase: GFS33_04330; acyl-CoA dehydrogenase: GFS33_03820.
7,9,12-Octaketide intermediate 3 <=> Octaketide bicyclic intermediate. 7,9,12-Octaketide intermediate 3 <=> Octaketide bicyclic intermediate + H2O (R09305, EC 4.-.-.-). Catalysed by cyclase: GFS33_08135.
Succinyl-CoA <=> 2-Oxoglutarate. 2 Reduced ferredoxin + Succinyl-CoA + CO2 + 2 H+ <=> 2 Oxidized ferredoxin + 2-Oxoglutarate + CoA (R01197, EC 1.2.7.11, 1.2.7.3). Catalysed by 2-oxoglutarate/2-oxoacid ferredoxin oxidoreductase subunit alpha: GFS33_05220; 2-oxoglutarate/2-oxoacid ferredoxin oxidoreductase subunit beta: GFS33_05215.
(R)-3-Hydroxybutanoyl-CoA <=> Crotonoyl-CoA. (R)-3-Hydroxybutanoyl-CoA <=> Crotonoyl-CoA + H2O (R03027, EC 4.2.1.55). Catalysed by 3-hydroxybutyryl-CoA dehydratase: GFS33_11590.
(2S)-Ethylmalonyl-CoA <=> (2R)-Ethylmalonyl-CoA (R09979, EC 5.1.99.1). Catalysed by methylmalonyl-CoA/ethylmalonyl-CoA epimerase: mce.
2-Oxoglutarate <=> L-Glutamate. L-Glutamate + NADP+ + H2O <=> 2-Oxoglutarate + Ammonia + NADPH + H+ (R00248, EC 1.4.1.3). Catalysed by glutamate dehydrogenase (NAD(P)+): GFS33_11160.
D-Erythrose 4-phosphate + Glycerone phosphate <=> Sedoheptulose 1,7-bisphosphate. Sedoheptulose 1,7-bisphosphate <=> Glycerone phosphate + D-Erythrose 4-phosphate (R01829, EC 4.1.2.13). Catalysed by fructose-bisphosphate aldolase, class I: GFS33_03465.
6-(Hydroxymethyl)-7,8-dihydropterin <=> 6-Hydroxymethyl-7,8-dihydropterin diphosphate. ATP + 6-(Hydroxymethyl)-7,8-dihydropterin <=> AMP + 6-Hydroxymethyl-7,8-dihydropterin diphosphate (R03503, EC 2.7.6.3). Catalysed by 2-amino-4-hydroxy-6-hydroxymethyldihydropteridine diphosphokinase: GFS33_08675.
5'-Methylthioadenosine <=> S-Methyl-5-thio-D-ribose 1-phosphate. 5'-Methylthioadenosine + Orthophosphate <=> Adenine + S-Methyl-5-thio-D-ribose 1-phosphate (R01402, EC 2.4.2.28). Catalysed by 5'-methylthioadenosine phosphorylase: GFS33_05720, GFS33_08975.
L-2-Aminoadipate <=> 2-Oxoadipate. L-2-Aminoadipate + 2-Oxoglutarate <=> 2-Oxoadipate + L-Glutamate (R01939, EC 2.6.1.39). Catalysed by 2-aminoadipate transaminase: GFS33_02865.
Glycine <=> L-Serine. 5,10-Methylenetetrahydrofolate + Glycine + H2O <=> Tetrahydrofolate + L-Serine (R00945, EC 2.1.2.1). Catalysed by glycine hydroxymethyltransferase: GFS33_00770.
D-Glycerate <=> 2-Phospho-D-glycerate. D-Glycerate + ATP <=> 2-Phospho-D-glycerate + ADP (R08572, EC 2.7.1.165). Catalysed by glycerate 2-kinase: GFS33_00195.
alpha-D-Glucose 6-phosphate <=> beta-D-Glucose 6-phosphate (R02739, EC 5.3.1.9). Catalysed by glucose/mannose-6-phosphate isomerase: GFS33_09220.
L-Glutamate <=> L-Glutamyl-tRNA(Glu). tRNA(Glu) + L-Glutamate + ATP <=> L-Glutamyl-tRNA(Glu) + Diphosphate + AMP (R05578, EC 6.1.1.17). Catalysed by glutamyl-tRNA synthetase: GFS33_02925.
2-Phosphoglycolate <=> Glycolate. 2-Phosphoglycolate + H2O <=> Glycolate + Orthophosphate (R01334, EC 3.1.3.18). Catalysed by phosphoglycolate phosphatase: GFS33_02920.
Glycolate + Oxygen <=> Glyoxylate + Hydrogen peroxide (R00475, EC 1.1.3.15). Catalysed by glycolate dehydrogenase FAD-linked subunit: GFS33_07765.
Glyoxylate + L-Glutamate <=> 2-Oxoglutarate + Glycine. Glycine + 2-Oxoglutarate <=> Glyoxylate + L-Glutamate (R00372, EC 2.6.1.-). Catalysed by 2-aminoadipate transaminase: GFS33_02865.
Glyoxylate <=> Glycine. L-Alanine + Glyoxylate <=> Pyruvate + Glycine (R00369, EC 2.6.1.-). Catalysed by 2-aminoadipate transaminase: GFS33_02865.
3-Ketoglutaryl-[acp] methyl ester <=> 3-Hydroxyglutaryl-[acp] methyl ester. 3-Ketoglutaryl-[acp] methyl ester + NADPH + H+ <=> 3-Hydroxyglutaryl-[acp] methyl ester + NADP+ (R10116, EC 1.1.1.100). Catalysed by 3-oxoacyl-[acyl-carrier protein] reductase: fabG, GFS33_08220, GFS33_09180, GFS33_09250, GFS33_10765, GFS33_12435.
3-Ketopimeloyl-[acp] methyl ester <=> 3-Hydroxypimeloyl-[acp] methyl ester. 3-Ketopimeloyl-[acp] methyl ester + NADPH + H+ <=> 3-Hydroxypimeloyl-[acp] methyl ester + NADP+ (R10120, EC 1.1.1.100). Catalysed by 3-oxoacyl-[acyl-carrier protein] reductase: fabG, GFS33_08220, GFS33_09180, GFS33_09250, GFS33_10765, GFS33_12435.
D-Ribulose 5-phosphate <=> L-3,4-Dihydroxybutan-2-one 4-phosphate. D-Ribulose 5-phosphate <=> L-3,4-Dihydroxybutan-2-one 4-phosphate + Formate (R07281, EC 4.1.99.12). Catalysed by 3,4-dihydroxy 2-butanone 4-phosphate synthase: GFS33_01365.
5-Amino-6-(1-D-ribitylamino)uracil + L-3,4-Dihydroxybutan-2-one 4-phosphate <=> 6,7-Dimethyl-8-(D-ribityl)lumazine. 5-Amino-6-(1-D-ribitylamino)uracil + L-3,4-Dihydroxybutan-2-one 4-phosphate <=> 6,7-Dimethyl-8-(D-ribityl)lumazine + 2 H2O + Orthophosphate (R04457, EC 2.5.1.78). Catalysed by 6,7-dimethyl-8-ribityllumazine synthase: GFS33_01375.
6,7-Dimethyl-8-(D-ribityl)lumazine <=> Riboflavin. 2 6,7-Dimethyl-8-(D-ribityl)lumazine <=> Riboflavin + 5-Amino-6-(1-D-ribitylamino)uracil (R00066, EC 2.5.1.9). Catalysed by riboflavin synthase: GFS33_01370.
FMN <=> FAD. ATP + FMN <=> Diphosphate + FAD (R00161, EC 2.7.7.2). Catalysed by FAD synthetase: GFS33_12550.
Adenylyl-[sulfur-carrier protein] <=> Thiocarboxy-[sulfur-carrier protein]. [Enzyme]-S-sulfanylcysteine + Adenylyl-[sulfur-carrier protein] + Reduced acceptor <=> AMP + Thiocarboxy-[sulfur-carrier protein] + [Enzyme]-cysteine + Acceptor (R07461, EC 2.8.1.4). Catalysed by tRNA uracil 4-sulfurtransferase: thiI (GFS33_01740).
Demethylmenaquinol <=> Menaquinol. Demethylmenaquinol + S-Adenosyl-L-methionine <=> Menaquinol + S-Adenosyl-L-homocysteine (R09736, EC 2.1.1.163). Catalysed by demethylmenaquinone methyltransferase / 2-methoxy-6-polyprenyl-1,4-benzoquinol methylase: GFS33_10890.
4-Hydroxybenzoate + all-trans-Polyprenyl diphosphate <=> 4-Hydroxy-3-polyprenylbenzoate. all-trans-Polyprenyl diphosphate + 4-Hydroxybenzoate <=> 4-Hydroxy-3-polyprenylbenzoate + Diphosphate (R05000, EC 2.5.1.39). Catalysed by 4-hydroxybenzoate polyprenyltransferase: ubiA (GFS33_02765).
4-Hydroxy-3-polyprenylbenzoate <=> 2-Polyprenylphenol. 2-Polyprenylphenol + CO2 <=> 4-Hydroxy-3-polyprenylbenzoate (R04985, EC 4.1.1.98). Catalysed by flavin prenyltransferase: GFS33_01200.
2-Methoxy-6-all-trans-polyprenyl-1,4-benzoquinol <=> 5-Methoxy-2-methyl-3-(all-trans-polyprenyl)benzene-1,4-diol. S-Adenosyl-L-methionine + 2-Methoxy-6-all-trans-polyprenyl-1,4-benzoquinol <=> S-Adenosyl-L-homocysteine + 5-Methoxy-2-methyl-3-(all-trans-polyprenyl)benzene-1,4-diol (R09737, EC 2.1.1.201). Catalysed by demethylmenaquinone methyltransferase / 2-methoxy-6-polyprenyl-1,4-benzoquinol methylase: GFS33_10890.
L-Aspartate 4-semialdehyde <=> (2S,4S)-4-Hydroxy-2,3,4,5-tetrahydrodipicolinate. L-Aspartate 4-semialdehyde + Pyruvate <=> (2S,4S)-4-Hydroxy-2,3,4,5-tetrahydrodipicolinate + H2O (R10147, EC 4.3.3.7). Catalysed by 4-hydroxy-tetrahydrodipicolinate synthase: GFS33_04170.
trans-Cinnamate <=> cis-3-(3-Carboxyethenyl)-3,5-cyclohexadiene-1,2-diol. trans-Cinnamate + Oxygen + NADH + H+ <=> cis-3-(3-Carboxyethenyl)-3,5-cyclohexadiene-1,2-diol + NAD+ (R06783, EC 1.14.12.19). Catalysed by 3-phenylpropionate/trans-cinnamate dioxygenase ferredoxin reductase component: GFS33_07570, GFS33_07705.
5-Carboxy-2-pentenoyl-CoA <=> (3S)-3-Hydroxyadipyl-CoA. 5-Carboxy-2-pentenoyl-CoA + H2O <=> (3S)-3-Hydroxyadipyl-CoA (R06942, EC 4.2.1.17). Catalysed by enoyl-CoA hydratase: GFS33_06140.
3-Methylbutanoyl-CoA <=> 3-Methylcrotonyl-CoA. 3-Methylbutanoyl-CoA + FAD <=> 3-Methylcrotonyl-CoA + FADH2 (R04095, EC 1.3.8.7). Catalysed by acyl-CoA dehydrogenase: GFS33_03820.
Oxaloacetate <=> L-Aspartate. L-Aspartate + 2-Oxoglutarate <=> Oxaloacetate + L-Glutamate (R00355, EC 2.6.1.1). Catalysed by aspartate aminotransferase: GFS33_12825.
Benzoate <=> (1R,6S)-1,6-Dihydroxycyclohexa-2,4-diene-1-carboxylate. Benzoate + NADH + H+ + Oxygen <=> (1R,6S)-1,6-Dihydroxycyclohexa-2,4-diene-1-carboxylate + NAD+ (R05621, EC 1.14.12.10). Catalysed by benzoate/toluate 1,2-dioxygenase subunit alpha: GFS33_09955, GFS33_10010; benzoate/toluate 1,2-dioxygenase subunit beta: GFS33_09970.
Toluate <=> cis-1,2-Dihydroxy-4-methylcyclohexa-3,5-diene-1-carboxylate. Toluate + Oxygen + NADH + H+ <=> cis-1,2-Dihydroxy-4-methylcyclohexa-3,5-diene-1-carboxylate + NAD+ (R05290, EC 1.14.12.-). Catalysed by benzoate/toluate 1,2-dioxygenase subunit alpha: GFS33_09955, GFS33_10010; benzoate/toluate 1,2-dioxygenase subunit beta: GFS33_09970.
o-Toluate <=> 1,2-Dihydroxy-6-methylcyclohexa-3,5-dienecarboxylate. o-Toluate + Oxygen + NADH + H+ <=> 1,2-Dihydroxy-6-methylcyclohexa-3,5-dienecarboxylate + NAD+ (R05428, EC 1.14.12.-). Catalysed by benzoate/toluate 1,2-dioxygenase subunit alpha: GFS33_09955, GFS33_10010; benzoate/toluate 1,2-dioxygenase subunit beta: GFS33_09970.
m-Methylbenzoate <=> 1,6-Dihydroxy-5-methylcyclohexa-2,4-dienecarboxylate. m-Methylbenzoate + NADH + Oxygen + H+ <=> 1,6-Dihydroxy-5-methylcyclohexa-2,4-dienecarboxylate + NAD+ (R05665, EC 1.14.12.-). Catalysed by benzoate/toluate 1,2-dioxygenase subunit alpha: GFS33_09955, GFS33_10010; benzoate/toluate 1,2-dioxygenase subunit beta: GFS33_09970.
Coenzyme M 7-mercaptoheptanoylthreonine-phosphate heterodisulfide <=> Coenzyme B + Coenzyme M. Coenzyme B + Coenzyme M + 2 Oxidized ferredoxin <=> Coenzyme M 7-mercaptoheptanoylthreonine-phosphate heterodisulfide + 2 Reduced ferredoxin + 2 H+ (R11931, EC 1.8.7.3). Catalysed by heterodisulfide reductase subunit A2: GFS33_11695; heterodisulfide reductase subunit B2: GFS33_11680, GFS33_11700; heterodisulfide reductase subunit C2: GFS33_11685, GFS33_11705.
Coenzyme M 7-mercaptoheptanoylthreonine-phosphate heterodisulfide <=> Coenzyme B + Coenzyme M. Coenzyme B + Coenzyme M + 2 Coenzyme F420 + 2 Reduced ferredoxin + 2 H+ <=> Coenzyme M 7-mercaptoheptanoylthreonine-phosphate heterodisulfide + 2 Reduced coenzyme F420 + 2 Oxidized ferredoxin (R11928, EC 1.8.98.4). Catalysed by heterodisulfide reductase subunit A2: GFS33_11695; heterodisulfide reductase subunit B2: GFS33_11680, GFS33_11700; heterodisulfide reductase subunit C2: GFS33_11685, GFS33_11705.
Coenzyme M 7-mercaptoheptanoylthreonine-phosphate heterodisulfide <=> Coenzyme B + Coenzyme M. Coenzyme B + Coenzyme M + 2 Reduced ferredoxin + 2 H+ <=> Coenzyme M 7-mercaptoheptanoylthreonine-phosphate heterodisulfide + 2 Oxidized ferredoxin + 2 Hydrogen (R11943, EC 1.8.98.5). Catalysed by heterodisulfide reductase subunit A2: GFS33_11695; heterodisulfide reductase subunit B2: GFS33_11680, GFS33_11700; heterodisulfide reductase subunit C2: GFS33_11685, GFS33_11705.
Coenzyme M 7-mercaptoheptanoylthreonine-phosphate heterodisulfide <=> Coenzyme B + Coenzyme M. Coenzyme B + Coenzyme M + 2 Reduced ferredoxin + 2 CO2 + 2 H+ <=> Coenzyme M 7-mercaptoheptanoylthreonine-phosphate heterodisulfide + 2 Oxidized ferredoxin + 2 Formate (R11944, EC 1.8.98.6). Catalysed by heterodisulfide reductase subunit A2: GFS33_11695; heterodisulfide reductase subunit B2: GFS33_11680, GFS33_11700; heterodisulfide reductase subunit C2: GFS33_11685, GFS33_11705.
Indoleglycerol phosphate <=> Indole. Indoleglycerol phosphate <=> Indole + D-Glyceraldehyde 3-phosphate (R02340, EC 4.2.1.20). Catalysed by tryptophan synthase beta chain: GFS33_11635, GFS33_12860.
Acetate <=> Acetyl-CoA. ATP + Acetate + CoA <=> AMP + Diphosphate + Acetyl-CoA (R00235, EC 6.2.1.1). Catalysed by acetyl-CoA synthetase: acs (GFS33_05025), GFS33_06900, GFS33_09660, GFS33_09680, GFS33_11095, GFS33_11145, GFS33_11235, GFS33_11280.
2-Amino-3-carboxymuconate semialdehyde <=> 2-Aminomuconate semialdehyde. 2-Amino-3-carboxymuconate semialdehyde <=> 2-Aminomuconate semialdehyde + CO2 (R04323, EC 4.1.1.45). Catalysed by aminocarboxymuconate-semialdehyde decarboxylase: GFS33_10120.
Hypoxanthine <=> Xanthine. Hypoxanthine + NAD+ + H2O <=> Xanthine + NADH + H+ (R01768, EC 1.17.1.4). Catalysed by xanthine dehydrogenase molybdenum-binding subunit: GFS33_10325; xanthine dehydrogenase YagT iron-sulfur-binding subunit: GFS33_10320.
Xanthine <=> Urate. Xanthine + NAD+ + H2O <=> Urate + NADH + H+ (R02103, EC 1.17.1.4). Catalysed by xanthine dehydrogenase molybdenum-binding subunit: GFS33_10325; xanthine dehydrogenase YagT iron-sulfur-binding subunit: GFS33_10320.
3-Ureidopropionate <=> beta-Alanine. 3-Ureidopropionate + H2O <=> beta-Alanine + CO2 + Ammonia (R00905, EC 3.5.1.6). Catalysed by beta-ureidopropionase / N-carbamoyl-L-amino-acid hydrolase: GFS33_05645.
(R)-3-Ureidoisobutyrate <=> (R)-3-Amino-2-methylpropanoate. (R)-3-Ureidoisobutyrate + H2O <=> (R)-3-Amino-2-methylpropanoate + CO2 + Ammonia (R04666, EC 3.5.1.6). Catalysed by beta-ureidopropionase / N-carbamoyl-L-amino-acid hydrolase: GFS33_05645.
L-Threonine <=> 2-Oxobutanoate. L-Threonine <=> 2-Oxobutanoate + Ammonia (R00996, EC 4.3.1.19). Catalysed by threonine dehydratase: GFS33_02190.
Ammonia <=> L-Glutamine. ATP + L-Glutamate + Ammonia <=> ADP + Orthophosphate + L-Glutamine (R00253, EC 6.3.1.2). Catalysed by glutamine synthetase: glnA (GFS33_01575), GFS33_06460, GFS33_08520.
Chorismate <=> Anthranilate. Chorismate + Ammonia <=> Anthranilate + Pyruvate + H2O (R00985, EC 4.1.3.27). Catalysed by anthranilate synthase component I: GFS33_12840; anthranilate synthase component II: GFS33_12835.
Chorismate <=> Anthranilate. Chorismate + L-Glutamine <=> Anthranilate + Pyruvate + L-Glutamate (R00986, EC 4.1.3.27). Catalysed by anthranilate synthase component I: GFS33_12840; anthranilate synthase component II: GFS33_12835.
Anthranilate <=> N-(5-Phospho-D-ribosyl)anthranilate. N-(5-Phospho-D-ribosyl)anthranilate + Diphosphate <=> Anthranilate + 5-Phospho-alpha-D-ribose 1-diphosphate (R01073, EC 2.4.2.18). Catalysed by anthranilate phosphoribosyltransferase: trpD (GFS33_12850).
1-(2-Carboxyphenylamino)-1-deoxy-D-ribulose 5-phosphate <=> Indoleglycerol phosphate. 1-(2-Carboxyphenylamino)-1-deoxy-D-ribulose 5-phosphate <=> Indoleglycerol phosphate + CO2 + H2O (R03508, EC 4.1.1.48). Catalysed by indole-3-glycerol phosphate synthase: trpC (GFS33_12830).
Indoleglycerol phosphate <=> L-Tryptophan. L-Serine + Indoleglycerol phosphate <=> L-Tryptophan + D-Glyceraldehyde 3-phosphate + H2O (R02722, EC 4.2.1.20). Catalysed by tryptophan synthase beta chain: GFS33_11635, GFS33_12860.
(2R)-3-Sulfolactate <=> 3-Sulfopyruvate. (2R)-3-Sulfolactate + NAD+ <=> 3-Sulfopyruvate + NADH + H+ (R07136, EC 1.1.1.37). Catalysed by malate dehydrogenase: GFS33_06345.
D-Mannonate <=> 2-Dehydro-3-deoxy-D-gluconate. D-Mannonate <=> 2-Dehydro-3-deoxy-D-gluconate + H2O (R05606, EC 4.2.1.8). Catalysed by mannonate dehydratase: GFS33_04290.
Homogentisate <=> 4-Maleylacetoacetate. Homogentisate + Oxygen <=> 4-Maleylacetoacetate (R02519, EC 1.13.11.5). Catalysed by homogentisate 1,2-dioxygenase: GFS33_10725.
Propanoyl-CoA <=> Propenoyl-CoA. Electron-transferring flavoprotein + Propanoyl-CoA <=> Reduced electron-transferring flavoprotein + Propenoyl-CoA (R04432, EC 1.3.8.1). Catalysed by butyryl-CoA dehydrogenase: GFS33_04330.
3-Oxopropanoate <=> Acetyl-CoA. 3-Oxopropanoate + CoA + NAD+ <=> Acetyl-CoA + CO2 + NADH + H+ (R00705, EC 1.2.1.18, 1.2.1.27). Catalysed by malonate-semialdehyde dehydrogenase (acetylating) / methylmalonate-semialdehyde dehydrogenase: mmsA (GFS33_07740).
3-Oxopropanoate <=> Acetyl-CoA. 3-Oxopropanoate + CoA + NADP+ <=> Acetyl-CoA + CO2 + NADPH + H+ (R00706, EC 1.2.1.18). Catalysed by malonate-semialdehyde dehydrogenase (acetylating) / methylmalonate-semialdehyde dehydrogenase: mmsA.
O-Phospho-L-homoserine <=> L-Threonine. O-Phospho-L-homoserine + H2O <=> L-Threonine + Orthophosphate (R01466, EC 4.2.3.1). Catalysed by threonine synthase: GFS33_00940, GFS33_12900.
L-Serine <=> Pyruvate. L-Serine <=> Pyruvate + Ammonia (R00220, EC 4.3.1.19). Catalysed by threonine dehydratase: GFS33_02190.
Xanthosine 5'-phosphate <=> GMP. ATP + Xanthosine 5'-phosphate + Ammonia <=> AMP + Diphosphate + GMP (R01230, EC 6.3.5.2). Catalysed by GMP synthase (glutamine-hydrolysing): GFS33_03445, GFS33_08480.
Xanthosine 5'-phosphate <=> GMP. ATP + Xanthosine 5'-phosphate + L-Glutamine + H2O <=> AMP + Diphosphate + GMP + L-Glutamate (R01231, EC 6.3.5.2). Catalysed by GMP synthase (glutamine-hydrolysing): GFS33_03445, GFS33_08480.
UMP <=> UDP. ATP + UMP <=> ADP + UDP (R00158, EC 2.7.4.22). Catalysed by uridylate kinase: GFS33_12425.
1D-myo-Inositol 3-phosphate <=> myo-Inositol. 1D-myo-Inositol 3-phosphate + H2O <=> myo-Inositol + Orthophosphate (R01187, EC 3.1.3.25). Catalysed by myo-inositol-1(or 4)-monophosphatase: GFS33_08630.
(S)-1-Pyrroline-5-carboxylate <=> L-Proline. L-Proline + NADP+ <=> (S)-1-Pyrroline-5-carboxylate + NADPH + H+ (R01251, EC 1.5.1.2). Catalysed by pyrroline-5-carboxylate reductase: GFS33_00930.
Sulfate <=> Adenylyl sulfate. ATP + Sulfate <=> Diphosphate + Adenylyl sulfate (R00529, EC 2.7.7.4). Catalysed by sulfate adenylyltransferase: sat (GFS33_04840).
3'-Phosphoadenylyl sulfate <=> Sulfite. Thioredoxin + 3'-Phosphoadenylyl sulfate <=> Thioredoxin disulfide + Sulfite + Adenosine 3',5'-bisphosphate (R02021, EC 1.8.4.8). Catalysed by phosphoadenosine phosphosulfate reductase: GFS33_04845.
2-Oxo-2,3-dihydrofuran-5-acetate <=> 3-Oxoadipate. 2-Oxo-2,3-dihydrofuran-5-acetate + H2O <=> 3-Oxoadipate (R02991, EC 3.1.1.24). Catalysed by 3-oxoadipate enol-lactonase: GFS33_02875.
2,5-Dioxopentanoate <=> 2-Oxoglutarate. 2,5-Dioxopentanoate + NADP+ + H2O <=> 2-Oxoglutarate + NADPH + H+ (R00264, EC 1.2.1.26). Catalysed by 2,5-dioxopentanoate dehydrogenase: GFS33_03945.
(S)-1-Pyrroline-5-carboxylate <=> L-Proline. L-Proline + NAD+ <=> (S)-1-Pyrroline-5-carboxylate + NADH + H+ (R01248, EC 1.5.1.2). Catalysed by pyrroline-5-carboxylate reductase: GFS33_00930.
3-Phospho-D-glycerate <=> 3-Phosphonooxypyruvate. 3-Phospho-D-glycerate + NAD+ <=> 3-Phosphonooxypyruvate + NADH + H+ (R01513, EC 1.1.1.95). Catalysed by D-3-phosphoglycerate dehydrogenase / 2-oxoglutarate reductase: GFS33_12780.
4-Aminobutanoate <=> Succinate semialdehyde. 4-Aminobutanoate + 2-Oxoglutarate <=> Succinate semialdehyde + L-Glutamate (R01648, EC 2.6.1.19). Catalysed by 4-aminobutyrate aminotransferase: GFS33_03520.
alpha-D-Glucose 6-phosphate <=> D-Glucose 1-phosphate. D-Glucose 1-phosphate <=> alpha-D-Glucose 6-phosphate (R00959, EC 5.4.2.2). Catalysed by phosphomannomutase / phosphoglucomutase: glmM.
Toluene <=> Benzyl alcohol. Benzyl alcohol + 2 Oxidized ferredoxin + H2O <=> Toluene + Oxygen + 2 Reduced ferredoxin + 2 H+ (R02550, EC 1.14.13.-). Catalysed by toluene monooxygenase system protein A: GFS33_07695, GFS33_07700; toluene monooxygenase system ferredoxin subunit: GFS33_07685; toluene monooxygenase system protein D: GFS33_07680; toluene monooxygenase system protein E: GFS33_07675.
4,5-Dihydroxyphthalate <=> 3,4-Dihydroxybenzoate. 4,5-Dihydroxyphthalate <=> 3,4-Dihydroxybenzoate + CO2 (R01635, EC 4.1.1.55). Catalysed by 4,5-dihydroxyphthalate decarboxylase: GFS33_09975, GFS33_10035, GFS33_10225.
L-Arogenate <=> L-Phenylalanine. L-Arogenate <=> L-Phenylalanine + H2O + CO2 (R00691, EC 4.2.1.51). Catalysed by prephenate dehydratase: GFS33_02195.
L-Glutamate 5-semialdehyde <=> L-Glutamate. L-Glutamate 5-semialdehyde + NADP+ + H2O <=> L-Glutamate + NADPH + H+ (R13148, EC 1.2.1.88). Catalysed by 1-pyrroline-5-carboxylate dehydrogenase: GFS33_08040.
UDP-glucose <=> UDP-6-sulfoquinovose. UDP-glucose + Sulfite <=> UDP-6-sulfoquinovose + H2O (R05775, EC 3.13.1.1). Catalysed by UDP-sulfoquinovose synthase: GFS33_06350.
D-Glucose 1-phosphate <=> D-Glucose 6-phosphate (R08639, EC 5.4.2.2). Catalysed by phosphomannomutase / phosphoglucomutase: glmM.
Hexadecanoic acid <=> Palmitoyl-CoA. ATP + Hexadecanoic acid + CoA <=> AMP + Palmitoyl-CoA + Diphosphate (R01280, EC 6.2.1.3). Catalysed by long-chain-fatty-acid---CoA ligase: GFS33_04200, GFS33_09655.
Ubiquinone + NADH + H+ => Ubiquinol + NAD+. Ubiquinone + NADH + H+ + 4 H+ <=> Ubiquinol + NAD+ + 4 H+ (R11945, EC 7.1.1.2). Catalysed by NADH-quinone oxidoreductase subunit A: GFS33_01790; NADH-quinone oxidoreductase subunit B: GFS33_00200; NADH-quinone oxidoreductase subunit C: GFS33_01785; NADH-quinone oxidoreductase subunit D: GFS33_01780; NADH-quinone oxidoreductase subunit I: nuoI (GFS33_01770); NADH-quinone oxidoreductase subunit J: GFS33_01765; NADH-quinone oxidoreductase subunit K: GFS33_01760; NADH-quinone oxidoreductase subunit N: nuoN (GFS33_01750); NADH-quinone oxidoreductase subunit L/M: GFS33_01755.
D-Ribose 5-phosphate <=> 5-Phospho-alpha-D-ribose 1-diphosphate. ATP + D-Ribose 5-phosphate <=> AMP + 5-Phospho-alpha-D-ribose 1-diphosphate (R01049, EC 2.7.6.1). Catalysed by ribose-phosphate pyrophosphokinase: prs (GFS33_12115).
(Glc)3 (GlcNAc)2 (Man)9 (PP-Dol)1 + Protein asparagine <=> Dolichyl diphosphate + (Glc)3 (GlcNAc)2 (Man)9 (Asn)1. Protein asparagine + G00008 <=> Dolichyl diphosphate + G00009 (R05976, EC 2.4.99.18). Catalysed by dolichyl-diphosphooligosaccharide---protein glycosyltransferase: GFS33_12070.
ADP + Orthophosphate <=> ATP + H2O. ATP + H2O <=> ADP + Orthophosphate (R00086, EC 3.6.1.15). Catalysed by nucleoside-triphosphatase: GFS33_06665.
D-Ribose 5-phosphate + D-Glyceraldehyde 3-phosphate + L-Glutamine <=> Pyridoxal phosphate. D-Ribose 5-phosphate + D-Glyceraldehyde 3-phosphate + L-Glutamine <=> Pyridoxal phosphate + L-Glutamate + 3 H2O + Orthophosphate (R10089, EC 4.3.3.6). Catalysed by pyridoxal 5'-phosphate synthase pdxS subunit: pdxS (GFS33_00635); pyridoxal 5'-phosphate synthase pdxT subunit: pdxT (GFS33_00630).
2-Oxoadipate <=> Glutaryl-CoA. 2-Oxoadipate + CoA + NAD+ <=> Glutaryl-CoA + CO2 + NADH + H+ (R01933, EC 1.2.1.-). Catalysed by dihydrolipoyl dehydrogenase: GFS33_09770, GFS33_11725.
3-Oxostearoyl-[acp] <=> (3R)-3-Hydroxyoctadecanoyl-[acyl-carrier protein]. 3-Oxostearoyl-[acp] + NADPH + H+ <=> (3R)-3-Hydroxyoctadecanoyl-[acyl-carrier protein] + NADP+ (R07763, EC 1.1.1.100). Catalysed by 3-oxoacyl-[acyl-carrier protein] reductase: fabG, GFS33_08220, GFS33_09180, GFS33_09250, GFS33_10765, GFS33_12435.
Octanoic acid <=> [Lipoyl-carrier protein E2]-N6-octanoyl-L-lysine. ATP + Octanoic acid + Lipoyl-carrier protein E2 <=> [Lipoyl-carrier protein E2]-N6-octanoyl-L-lysine + AMP + Diphosphate (R12429, EC 6.3.1.20). Catalysed by lipoate---protein ligase: GFS33_03765, GFS33_03780, GFS33_11800, GFS33_12025.
Retinol <=> Retinal. Retinol + NAD+ <=> Retinal + NADH + H+ (R02124, EC 1.1.1.1). Catalysed by alcohol dehydrogenase: GFS33_07730; alcohol dehydrogenase, propanol-preferring: GFS33_08020, GFS33_08215, GFS33_10310, GFS33_10685.
3-Oxopropanoate <=> beta-Alanine. beta-Alanine + 2-Oxoglutarate <=> 3-Oxopropanoate + L-Glutamate (R00908, EC 2.6.1.19, 2.6.1.55). Catalysed by 4-aminobutyrate aminotransferase: GFS33_03520; taurine---2-oxoglutarate transaminase: GFS33_05640.
2-Chloro-3-oxoadipate <=> 2,5-Dichloro-4-oxohex-2-enedioate. 2,5-Dichloro-4-oxohex-2-enedioate + 2 NADH + 2 H+ <=> 2-Chloro-3-oxoadipate + Hydrochloric acid + 2 NAD+ (R06848, EC 1.3.1.32). Catalysed by maleylacetate reductase: GFS33_08260, GFS33_10005.
2,5-Dichloro-4-oxohex-2-enedioate <=> 2,5-Dichloro-carboxymethylenebut-2-en-4-olide. 2,5-Dichloro-carboxymethylenebut-2-en-4-olide + H2O <=> 2,5-Dichloro-4-oxohex-2-enedioate (R06835, EC 3.1.1.45). Catalysed by carboxymethylenebutenolidase: GFS33_11330.
L-Glutamate <=> L-Glutamine. L-Glutamine + H2O <=> L-Glutamate + Ammonia (R00256, EC 3.5.1.2). Catalysed by phosphoribosylformylglycinamidine synthase subunit PurQ / glutaminase: purQ.
2-Oxoglutaramate <=> 2-Oxoglutarate. 2-Oxoglutaramate + H2O <=> 2-Oxoglutarate + Ammonia (R00269, EC 3.5.1.3). Catalysed by omega-amidase: GFS33_03210.
L-Glutamate <=> (S)-1-Pyrroline-5-carboxylate. (S)-1-Pyrroline-5-carboxylate + NAD+ + 2 H2O <=> L-Glutamate + NADH + H+ (R00707, EC 1.2.1.88). Catalysed by 1-pyrroline-5-carboxylate dehydrogenase: GFS33_08040.
2-Oxoglutarate <=> L-Glutamate. L-Glutamate + NAD+ + H2O <=> 2-Oxoglutarate + Ammonia + NADH + H+ (R00243, EC 1.4.1.3). Catalysed by glutamate dehydrogenase (NAD(P)+): GFS33_11160.
(4R)-4-Hydroxy-2-oxoglutarate <=> L-erythro-4-Hydroxyglutamate. L-erythro-4-Hydroxyglutamate + 2-Oxoglutarate <=> (4R)-4-Hydroxy-2-oxoglutarate + L-Glutamate (R05052, EC 2.6.1.1). Catalysed by aspartate aminotransferase: GFS33_12825.
L-erythro-4-Hydroxyglutamate <=> L-1-Pyrroline-3-hydroxy-5-carboxylate. L-1-Pyrroline-3-hydroxy-5-carboxylate + NAD+ + 2 H2O <=> L-erythro-4-Hydroxyglutamate + NADH + H+ (R04444, EC 1.2.1.88). Catalysed by 1-pyrroline-5-carboxylate dehydrogenase: GFS33_08040.
L-erythro-4-Hydroxyglutamate <=> L-1-Pyrroline-3-hydroxy-5-carboxylate. L-1-Pyrroline-3-hydroxy-5-carboxylate + NADP+ + 2 H2O <=> L-erythro-4-Hydroxyglutamate + NADPH + H+ (R04445, EC 1.2.1.88). Catalysed by 1-pyrroline-5-carboxylate dehydrogenase: GFS33_08040.
L-erythro-4-Hydroxyglutamate <=> L-4-Hydroxyglutamate semialdehyde. L-erythro-4-Hydroxyglutamate + NADH + H+ <=> L-4-Hydroxyglutamate semialdehyde + NAD+ + H2O (R05051, EC 1.2.1.88). Catalysed by 1-pyrroline-5-carboxylate dehydrogenase: GFS33_08040.
Glyoxylate <=> Glycolate. Glycolate + Acceptor <=> Glyoxylate + Reduced acceptor (R00476, EC 1.1.99.14). Catalysed by glycolate dehydrogenase FAD-linked subunit: GFS33_07765.
Acetate <=> Acetyl-CoA. ATP + Acetate + CoA <=> ADP + Acetyl-CoA + Orthophosphate (R00229, EC 6.2.1.13). Catalysed by acetate---CoA ligase (ADP-forming): GFS33_10905.
Acetate <=> Acetyl adenylate. ATP + Acetate <=> Diphosphate + Acetyl adenylate (R00316, EC 6.2.1.1). Catalysed by acetyl-CoA synthetase: acs, GFS33_06900, GFS33_09660, GFS33_09680, GFS33_11095, GFS33_11145, GFS33_11235, GFS33_11280.
Acetyl adenylate <=> Acetyl-CoA. Acetyl adenylate + CoA <=> AMP + Acetyl-CoA (R00236, EC 6.2.1.1). Catalysed by acetyl-CoA synthetase: acs, GFS33_06900, GFS33_09660, GFS33_09680, GFS33_11095, GFS33_11145, GFS33_11235, GFS33_11280.
Pyruvate <=> (R)-Lactate. (R)-Lactate + 2 Ferricytochrome c <=> Pyruvate + 2 Ferrocytochrome c + 2 H+ (R00197, EC 1.1.2.4). Catalysed by D-lactate dehydrogenase (cytochrome): GFS33_03750.
Acetyl phosphate <=> Acetate. Acetyl phosphate + H2O <=> Acetate + Orthophosphate (R00317, EC 3.6.1.7). Catalysed by acylphosphatase: GFS33_12865.
L-Cysteate <=> 3-Sulfopyruvate. L-Cysteate + 2-Oxoglutarate <=> 3-Sulfopyruvate + L-Glutamate (R02433, EC 2.6.1.1). Catalysed by aspartate aminotransferase: GFS33_12825.
Pyruvate <=> Mercaptopyruvate. Mercaptopyruvate + Thioredoxin <=> Hydrogen sulfide + Pyruvate + Thioredoxin disulfide (R03105, EC 2.8.1.2). Catalysed by thiosulfate/3-mercaptopyruvate sulfurtransferase: GFS33_04860, GFS33_12230.
3-Sulfinylpyruvate <=> 3-Sulfino-L-alanine. 3-Sulfino-L-alanine + 2-Oxoglutarate <=> 3-Sulfinylpyruvate + L-Glutamate (R02619, EC 2.6.1.1). Catalysed by aspartate aminotransferase: GFS33_12825.
Taurine <=> Sulfoacetaldehyde. Taurine + 2-Oxoglutarate <=> Sulfoacetaldehyde + L-Glutamate (R01684, EC 2.6.1.55). Catalysed by taurine---2-oxoglutarate transaminase: GFS33_05640.
Mercaptopyruvate <=> L-Cysteine. L-Cysteine + 2-Oxoglutarate <=> Mercaptopyruvate + Glutamate (R00896, EC 2.6.1.1). Catalysed by aspartate aminotransferase: GFS33_12825.
Phosphoenolpyruvate <=> Pyruvate. Nucleoside triphosphate + Pyruvate <=> NDP + Phosphoenolpyruvate (R02320, EC 2.7.1.40). Catalysed by pyruvate kinase: pyk.
Oxaloacetate <=> L-Aspartate. L-Aspartate + H2O + Oxygen <=> Oxaloacetate + Ammonia + Hydrogen peroxide (R00357, EC 1.4.3.16). Catalysed by L-aspartate oxidase: GFS33_12330.
2-Oxoglutarate <=> Succinyl-CoA. 2-Oxoglutarate + CoA + NAD+ <=> Succinyl-CoA + CO2 + NADH + H+ (R08549, EC 1.2.1.105). Catalysed by dihydrolipoyl dehydrogenase: GFS33_09770, GFS33_11725.
D-Glutamate <=> D-Glutamine. D-Glutamine + H2O <=> D-Glutamate + Ammonia (R01579, EC 3.5.1.2). Catalysed by phosphoribosylformylglycinamidine synthase subunit PurQ / glutaminase: purQ.
5'-Methylthioadenosine <=> 5'-S-Methyl-5'-thioinosine. 5'-Methylthioadenosine + H2O <=> 5'-S-Methyl-5'-thioinosine + Ammonia (R09660, EC 3.5.4.31). Catalysed by 5-methylthioadenosine/S-adenosylhomocysteine deaminase: GFS33_00135.
2-Methylpropanoyl-CoA <=> 2-Methylprop-2-enoyl-CoA. 2-Methylpropanoyl-CoA + Acceptor <=> 2-Methylprop-2-enoyl-CoA + Reduced acceptor (R02661, EC 1.3.8.1, 1.3.8.7). Catalysed by butyryl-CoA dehydrogenase: GFS33_04330; acyl-CoA dehydrogenase: GFS33_03820.
2-Methylprop-2-enoyl-CoA <=> (S)-3-Hydroxyisobutyryl-CoA. 2-Methylprop-2-enoyl-CoA + H2O <=> (S)-3-Hydroxyisobutyryl-CoA (R04224, EC 4.2.1.17). Catalysed by enoyl-CoA hydratase: GFS33_06140.

The pathway described above: Metabolic pathways - Sulfolobus sp. E11-6
KEGG pathway sulo01100
